Model Exported from COBRA Toolbox (hongzhonglu/yeast_GEM_multi_omics_analysis): Beta-alanine metabolism
Organism: Saccharomyces cerevisiae S288C
4 reactions and 3 genes.

1. aldehyde dehydrogenase (3-aminopropanal, NAD)
   3-aminopropanal + H2O + NAD -> beta-alanine + 2 H+ + NADH  (cytoplasm)
   Genes: HFD1 [YMR110C] or ALD3 [YMR169C] or ALD2 [YMR170C]

2. beta-alanine:2-oxoglutarate aminotransferase
   2-oxoglutarate + beta-alanine <-> L-glutamate + 3-oxopropanoate  (cytoplasm)
   Note: metabolites observed in metabolomics data (PR #156)

3. 3-Oxopropanoate:NAD+ oxidoreductase (decarboxylating, CoA-acetylating)
   CoA + NAD + 3-oxopropanoate -> acetyl-CoA + CO2 + NADH  (cytoplasm)
   Note: metabolites observed in metabolomics data (PR #156)

4. 3-Oxopropanoate:NADP+ oxidoreductase (decarboxylating, CoA-acetylating)
   CoA + NADP(+) + 3-oxopropanoate -> acetyl-CoA + CO2 + NADPH  (cytoplasm)
   Note: metabolites observed in metabolomics data (PR #156)